AGORA2 Bacillus cereus VD148: Pyrimidine synthesis
Organism: Bacillus cereus VD148
21 reactions and 21 genes.

1. Carbamoyl-Phosphate Synthase (Glutamine-Hydrolysing) (CBPS), EC 6.3.5.5
   2 ATP + L-glutamine + H2O + Bicarbonate => 2 ADP + Carbamoyl phosphate + L-glutamate + 2 H+ + phosphate  (cytosol)
   Genes: 1053237.3.1659_4.peg or 1053237.3.1660_1.peg

2. aspartate carbamoyltransferase (ASPCT), EC 2.1.3.2
   L-aspartate + Carbamoyl phosphate => N-Carbamoyl-L-aspartate + H+ + phosphate  (cytosol)
   Genes: 1053237.3.1657_5.peg

3. Dihydroorotase (DHORTS), EC 3.5.2.3
   (S)-dihydroorotate + H2O <=> N-Carbamoyl-L-aspartate + H+  (cytosol)
   Genes: 1053237.3.1658_6.peg

4. CTP Synthase (Glutamine) (CTPS2), EC 6.3.4.2
   ATP + L-glutamine + H2O + UTP => ADP + CTP + L-glutamate + 2 H+ + phosphate  (cytosol)
   Genes: 1053237.3.220_19.peg

5. Orotidine-5-phosphate pyrophosphate phosphoribosyltransferase (OROTPT), EC 2.4.2.10
   Orotate + 5-Phospho-alpha-D-ribose 1-diphosphate => Orotidine 5-phosphate + Diphosphate  (cytosol)
   Genes: 1053237.3.1664_13.peg

6. Orotidine-5-Phosphate Decarboxylase (OMPDC), EC 4.1.1.23
   H+ + Orotidine 5-phosphate => CO2 + UMP  (cytosol)
   Genes: 1053237.3.1663_14.peg

7. Uridine Kinase (ATP:Uridine) (URIK1), EC 2.7.1.213, 2.7.1.48
   ATP + Uridine => ADP + H+ + UMP  (cytosol)
   Genes: IK3_RS05715 or (IK3_RS12175 or IK3_RS12425 or WP_000107735.1 or WP_001080566.1 or WP_000537080.1)

8. cytidine kinase (dCTP:Cytidine) (URIK10), EC 2.7.1.48
   Cytidine + dCTP => CMP + dCDP + H+  (cytosol)
   Genes: IK3_RS05715

9. cytidine kinase (dUTP:Cytidine) (URIK11), EC 2.7.1.48
   Cytidine + dUTP => CMP + dUDP + H+  (cytosol)
   Genes: IK3_RS05715

10. cytidine kinase (dATP:Cytidine) (URIK12), EC 2.7.1.48
   Cytidine + dATP => CMP + dADP + H+  (cytosol)
   Genes: IK3_RS05715

11. cytidine kinase (dGTP:Cytidine) (URIK13), EC 2.7.1.48
   Cytidine + dGTP => CMP + dGDP + H+  (cytosol)
   Genes: IK3_RS05715

12. cytidine kinase (dTTP:Cytidine) (URIK14), EC 2.7.1.48
   Cytidine + dTTP => CMP + dTDP + H+  (cytosol)
   Genes: IK3_RS05715

13. uridine kinase (GTP:Uridine) (URIK2), EC 2.7.1.48
   GTP + Uridine => GDP + H+ + UMP  (cytosol)
   Genes: IK3_RS05715 or (IK3_RS12425 or WP_000107735.1 or WP_001080566.1 or WP_000537080.1 or IK3_RS12175)

14. uridine kinase (ITP:Uridine) (URIK3), EC 2.7.1.48
   ITP(3-) + Uridine => H+ + IDP(3-) + UMP  (cytosol)
   Genes: IK3_RS05715 or (IK3_RS12175 or WP_000107735.1 or WP_000537080.1 or WP_001080566.1 or IK3_RS12425)

15. uridine kinase (UTP:Uridine) (URIK4), EC 2.7.1.48
   Uridine + UTP => H+ + UDP + UMP  (cytosol)
   Genes: IK3_RS05715

16. uridine kinase (dCTP:Uridine) (URIK5), EC 2.7.1.48
   dCTP + Uridine => dCDP + H+ + UMP  (cytosol)
   Genes: IK3_RS05715

17. uridine kinase (dUTP:Uridine) (URIK6), EC 2.7.1.48
   dUTP + Uridine => dUDP + H+ + UMP  (cytosol)
   Genes: IK3_RS05715

18. uridine kinase (dATP:Uridine) (URIK7), EC 2.7.1.48
   dATP + Uridine => dADP + H+ + UMP  (cytosol)
   Genes: IK3_RS05715

19. uridine kinase (dGTP:Uridine) (URIK8), EC 2.7.1.48
   dGTP + Uridine => dGDP + H+ + UMP  (cytosol)
   Genes: IK3_RS05715

20. uridine kinase (dTTP:Uridine) (URIK9), EC 2.7.1.48
   dTTP + Uridine => dTDP + H+ + UMP  (cytosol)
   Genes: IK3_RS05715

21. yUMP synthetase (YUMPS), EC 4.2.1.70
   alpha-D-Ribose 5-phosphate + uracil <=> H2O + Pseudouridine 5-phosphate  (cytosol)
   Genes: (IK3_RS08600 and (IK3_RS04920 or IK3_RS24785 or IK3_RS27630)) or (unknown gene and IK3_RS08175 and unknown genes and (WP_000440550.1 or IK3_RS20065) and IK3_RS04135)